Path2Models BMID000000142690: Tetracycline biosynthesis
Organism: Bacillus amyloliquefaciens subsp. plantarum AS43.3
1 reaction and 6 genes.
The model assigns no subsystems; reactions are grouped by the KEGG pathway of their KEGG reaction, so a group may be only a fragment of its pathway. Arrows are two-way because the pipeline did not curate directions.

1. Acetyl-CoA:carbon-dioxide ligase (ADP-forming) (MNXR358_i), EC 6.4.1.2
   H(+) + malonyl-CoA(5-) + ADP + phosphate <=> acetyl-CoA(4-) + ATP + bicarbonate  (intracellular)
   Genes: B938_09495 or B938_09500 or B938_11730 or B938_11735 or B938_13585 or B938_13590
   KEGG R00742